Cardiolipin Biosynthesis CL(14:0/16:0/18:1(11Z)/18:3(6Z,9Z,12Z)) (SMP0082846, PW083864)

Organism: Caenorhabditis elegans
Category: Metabolic

Description:
Cardiolipin (CL) is an important component of the inner mitochondrial membrane where it constitutes about 20% of the total lipid composition. It is essential for the optimal function of numerous enzymes that are involved in mitochondrial energy metabolism (Wikipedia). Cardiolipin biosynthesis occurs mainly in the mitochondria, but there also exists an alternative synthesis route for CDP-diacylglycerol that takes place in the endoplasmic reticulum. This second route may supplement this pathway. All membrane-localized enzymes are coloured dark green in the image. First, dihydroxyacetone phosphate (or glycerone phosphate) from glycolysis is used by the cytosolic enzyme glycerol-3-phosphate dehydrogenase [NAD(+)] to synthesize sn-glycerol 3-phosphate. Second, the mitochondrial outer membrane enzyme glycerol-3-phosphate acyltransferase esterifies an acyl-group to the sn-1 position of sn-glycerol 3-phosphate to form 1-acyl-sn-glycerol 3-phosphate (lysophosphatidic acid or LPA). Third, the enzyme 1-acyl-sn-glycerol-3-phosphate acyltransferase converts LPA into phosphatidic acid (PA or 1,2-diacyl-sn-glycerol 3-phosphate) by esterifying an acyl-group to the sn-2 position of the glycerol backbone. PA is then transferred to the inner mitochondrial membrane to continue cardiolipin synthesis. Fourth, magnesium-dependent phosphatidate cytidylyltransferase catalyzes the conversion of PA into CDP-diacylglycerol. Fifth, CDP-diacylglycerol--glycerol-3-phosphate 3-phosphatidyltransferase synthesizes phosphatidylglycerophosphate (PGP). Sixth, phosphatidylglycerophosphatase and protein-tyrosine phosphatase dephosphorylates PGP to form phosphatidylglycerol (PG). Last, cardiolipin synthase catalyzes the synthesis of cardiolipin by transferring a phosphatidyl group from a second CDP-diacylglycerol to PG.

Proteins:
Probable glycerol-3-phosphate dehydrogenase 2 (gpdh-2, P34517); Probable cardiolipin synthase (CMP-forming) (crls-1, O01916); Uncharacterized protein (F13D11.3, Q19388); CDP-diacylglycerol--glycerol-3-phosphate 3-phosphatidyltransferase (pgs-1, Q9BL79); Phosphatidate cytidylyltransferase (cdgs-1, P53439); Putative 1-acyl-sn-glycerol-3-phosphate acyltransferase acl-1 (acl-1, Q93841); Probable glycerol-3-phosphate acyltransferase, mitochondrial (acl-6, Q22949)

Metabolites:
CDP-DG(14:0/16:0); CDP-DG(18:1(11Z)/18:3(6Z,9Z,12Z)); CL(14:0/16:0/18:1(11Z)/18:3(6Z,9Z,12Z)); Coenzyme A; Cytidine monophosphate; Cytidine triphosphate; Dihydroxyacetone phosphate; Glycerol 3-phosphate; Hydrogen Ion; LPA(14:0/0:0); NAD; NADH; PA(14:0/16:0); PG(14:0/16:0); PGP(14:0/16:0); Palmityl-CoA; Phosphate; Pyrophosphate; Tetradecanoyl-CoA; Water

Steps:
1. NADH + Dihydroxyacetone phosphate + Hydrogen Ion => NAD + Glycerol 3-phosphate; catalysed by Glycerol-3-phosphate dehydrogenase [NAD(+)], cytoplasmic (gpdh-2)
2. Tetradecanoyl-CoA + Glycerol 3-phosphate => Coenzyme A + LPA(14:0/0:0); catalysed by Probable glycerol-3-phosphate acyltransferase, mitochondrial (acl-6)
3. Palmityl-CoA + LPA(14:0/0:0) => Coenzyme A + PA(14:0/16:0); catalysed by Putative 1-acyl-sn-glycerol-3-phosphate acyltransferase acl-1 (acl-1)
4. Transport: PA(14:0/16:0) [Mitochondrial Outer Membrane] => PA(14:0/16:0) [Mitochondrial Inner Membrane]
5. Cytidine triphosphate + PA(14:0/16:0) => CDP-DG(14:0/16:0) + Pyrophosphate; catalysed by Phosphatidate cytidylyltransferase (cdgs-1); EC 2.7.7.41
6. CDP-DG(14:0/16:0) + Glycerol 3-phosphate => PGP(14:0/16:0) + Cytidine monophosphate; catalysed by CDP-diacylglycerol--glycerol-3-phosphate 3-phosphatidyltransferase (pgs-1); EC 2.7.8.5
7. PGP(14:0/16:0) + Water => PG(14:0/16:0) + Phosphate; catalysed by Uncharacterized protein (F13D11.3)
8. PG(14:0/16:0) + CDP-DG(18:1(11Z)/18:3(6Z,9Z,12Z)) => Cytidine monophosphate + CL(14:0/16:0/18:1(11Z)/18:3(6Z,9Z,12Z)); catalysed by Probable cardiolipin synthase (CMP-forming) (crls-1)

Linked pathways:
Glycolysis via Dihydroxyacetone phosphate

References:
PMID 22409430, PMID 28978773, PMID 26121959